Isoquinoline alkaloid biosynthesis in Shewanella baltica (strain OS223)
Subsystem of Path2Models BMID000000141996, a genome-scale metabolic model of Shewanella baltica (strain OS223). It holds 2 reactions and 4 genes.
The model assigns no subsystems; reactions are grouped by the KEGG pathway of their KEGG reaction, so a group may be only a fragment of its pathway. Arrows are two-way because the pipeline did not curate directions.

reaction | equation | compartment | EC | gene rule | PMID
MNXR32524_i: L-tyrosine:2-oxoglutarate aminotransferase | 2-oxoglutarate + L-tyrosine zwitterion ⇌ 3-(4-hydroxyphenyl)pyruvate + L-glutamate | intracellular | 2.6.1.1, 2.6.1.5, 2.6.1.57, 2.6.1.9 | Sbal223_2063 or Sbal223_1931 or Sbal223_2228 or MetaCyc_GJ6Y_2308_MONOMER | -
MNXR14134_i: L-Tyrosine:oxygen oxidoreductase (deaminating) | H(+) + H2O + dioxygen + L-tyrosine zwitterion ⇌ H(+) + NH4(+) + 3-(4-hydroxyphenyl)pyruvate + hydrogen peroxide | intracellular | 1.4.3.2 | Sbal223_1931 or Sbal223_2063 or Sbal223_2228 | -

Genes: Sbal223_2063, Sbal223_1931, Sbal223_2228, MetaCyc_GJ6Y_2308_MONOMER